Transport, Outer Membrane in an organism or community that the file does not name
Subsystem of SRR9205875.asm1 (Gibbons-Lab/2021_microbiome_course_data), a genome-scale metabolic model of an organism or community that the file does not name. It holds 25 reactions and 7 genes.
The model file names no subsystems; reactions are grouped by the subsystem or pathway that their identifiers have in BiGG, VMH, KEGG or MetaCyc, so a group may be only a fragment of its pathway.

reaction | equation | compartment | EC | gene rule | PMID
14GLUCANtexi: 1,4-alpha-D-glucan transport via diffusion (extracellular to periplasm) irreversible | 1,4-alpha-D-glucan [extracellular space] => 1,4-alpha-D-glucan [periplasm] | several | 2.4.1.161 | - | -
25DKGLCNtex: 2 5 diketo D gluconate transport via diffusion  extracellular to periplasm | 2,5-diketo-D-gluconate [extracellular space] <=> 2,5-diketo-D-gluconate [periplasm] | several | - | - | -
APCtex: Ampicilin transport  extracellular | Ampicillin [extracellular space] <=> Ampicillin [periplasm] | several | - | - | -
CARNtex: L Carnosine transport via diffusion  extracellular to periplasm | L-Carnosine [extracellular space] <=> L-Carnosine [periplasm] | several | - | - | -
CMtpp: Chloramphenicol transport via TolC system | Chloramphenicol [periplasm] + H+ [periplasm] => Chloramphenicol [extracellular space] + H+ [cytosol] | several | - | k141_194_17 or (k141_1294_9 and k141_1455_104) or (k141_1294_9 and k141_1455_105 and k141_515_1) | -
COt_1: Co transport via diffusion (extracellular to periplasm) | Carbon monoxide [extracellular space] <=> Carbon monoxide [periplasm] | several | - | none (spontaneous) | -
DOXRBCNtpp: Doxorubicin transport via TolC system | Doxorubicin [periplasm] + H+ [periplasm] => Doxorubicin [extracellular space] + H+ [cytosol] | several | - | k141_1294_9 and k141_1455_104 | -
FE3DCITtonex: Ferric-dicitrate transport via ton system (extracellular) | Fe(III)dicitrate [extracellular space] + H+ [periplasm] => Fe(III)dicitrate [periplasm] + H+ [cytosol] | several | - | k141_1397_6 | -
FEENTERtonex: Fe-enterobactin transport via ton system (extracellular) | Fe-enterobactin [extracellular space] + H+ [periplasm] => Fe-enterobactin [periplasm] + H+ [cytosol] | several | - | k141_1397_6 | -
FUSAtpp: Fusidic acid transport via TolC system | Fusidic acid [periplasm] + H+ [periplasm] => Fusidic acid [extracellular space] + H+ [cytosol] | several | - | k141_1294_9 and k141_1455_104 | -
HCO3tex: Bicarbonate transport via diffusion (extracellular to periplasm) | Bicarbonate [extracellular space] <=> Bicarbonate [periplasm] | several | - | - | -
METGLCURtex: 1-O-methyl-Beta-D-glucuronate via diffusion (extracellular) | 1-O-methyl-Beta-D-glucuronate [extracellular space] <=> 1-O-methyl-Beta-D-glucuronate [periplasm] | several | - | - | -
M_Xylt1: M xylene  outer membrane porin transport | M-Xylene [extracellular space] <=> M-Xylene [periplasm] | several | - | - | -
PTAtex: Pentanoate transport via diffusion (extracellular to periplasm) | Pentanoate [extracellular space] <=> Pentanoate [periplasm] | several | - | - | -
P_Xylt1: P xylene  outer membrane porin transport | P-methyltoluene [extracellular space] <=> P-methyltoluene [periplasm] | several | - | - | -
RHA101tex: R 3 Hydroxy acid transport diffusion C101  extracellular to periplasm | 3 Hydroxy 4Z decenic acid [periplasm] <=> 3 Hydroxy 4Z decenic acid [extracellular space] | several | - | - | -
RHA50tex: R 3 Hydroxy acid transport diffusion C50  extracellular to periplasm | 3 Hydroxypentanoic acid [periplasm] <=> 3 Hydroxypentanoic acid [extracellular space] | several | - | - | -
SALCHS4FEtonex: Salmochelin S4 Fe III transport via ton system extracellular | H+ [periplasm] + Salmochelin-S4-Fe-III [extracellular space] => H+ [cytosol] + Salmochelin-S4-Fe-III [periplasm] | several | - | k141_1397_6 | -
TNTtex: Trinitrotoluene transport via diffusion  extracellular to periplasm  irreversible | 2 4 6 Trinitrotoluene [extracellular space] => 2 4 6 Trinitrotoluene [periplasm] | several | - | - | -
TOLtex: Toluene  outer membrane porin transport | Toluene [extracellular space] <=> Toluene [periplasm] | several | - | - | -
TTRCYCtpp: Tetracycline transport via TolC system | H+ [periplasm] + Tetracycline [periplasm] => H+ [cytosol] + Tetracycline [extracellular space] | several | - | k141_194_17 or (k141_1294_9 and k141_1455_104) or (k141_1294_9 and k141_1455_105 and k141_515_1) | -
NOVBCNtex: Novobiocin transport via diffusion (extracellular to periplasm) | Novobiocin [extracellular space] <=> Novobiocin [periplasm] | several | - | none (spontaneous) | -
NOVBCNtpp: Novobiocin transport via TolC system | H+ [periplasm] + Novobiocin [periplasm] => H+ [cytosol] + Novobiocin [extracellular space] | several | - | k141_1294_9 and k141_1455_104 | -
PHEMEtiex: Protoheme transport irreversible out via diffusion (periplasm to extracellular) | Protoheme [periplasm] => Protoheme [extracellular space] | several | - | - | -
PHEMEtonex: Heme ton dependend transport system  extracellular to periplasm | H+ [periplasm] + Protoheme [extracellular space] => H+ [cytosol] + Protoheme [periplasm] | several | - | k141_404_126 | -